A KEGG organism pathway
Organism: Cytophaga hutchinsonii (Prokaryotes > Bacteria > Bacteroidota > Cytophaga) (part 2 of 6)
The steps and any description are KEGG's general ones. This genome's genes are matched to them by orthology.

Reaction sequence 9:
3) L-Aspartate 4-semialdehyde <=> (2S,4S)-4-Hydroxy-2,3,4,5-tetrahydrodipicolinate. L-Aspartate 4-semialdehyde + Pyruvate <=> (2S,4S)-4-Hydroxy-2,3,4,5-tetrahydrodipicolinate + H2O (R10147, EC 4.3.3.7). Catalysed by 4-hydroxy-tetrahydrodipicolinate synthase: dapA (CHU_1312).
4) (2S,4S)-4-Hydroxy-2,3,4,5-tetrahydrodipicolinate <=> 2,3,4,5-Tetrahydrodipicolinate. 2,3,4,5-Tetrahydrodipicolinate + NAD+ + H2O <=> (2S,4S)-4-Hydroxy-2,3,4,5-tetrahydrodipicolinate + NADH + H+ (R04198, EC 1.17.1.8). Catalysed by 4-hydroxy-tetrahydrodipicolinate reductase: dapB (CHU_2563). Alternatively: 2,3,4,5-Tetrahydrodipicolinate + NADP+ + H2O <=> (2S,4S)-4-Hydroxy-2,3,4,5-tetrahydrodipicolinate + NADPH + H+ (R04199, EC 1.17.1.8). Catalysed by 4-hydroxy-tetrahydrodipicolinate reductase: dapB.
5) 2,3,4,5-Tetrahydrodipicolinate <=> LL-2,6-Diaminoheptanedioate. LL-2,6-Diaminoheptanedioate + 2-Oxoglutarate <=> 2,3,4,5-Tetrahydrodipicolinate + L-Glutamate + H2O (R07613, EC 2.6.1.83). Catalysed by LL-diaminopimelate aminotransferase: CHU_0765.
6) LL-2,6-Diaminoheptanedioate <=> meso-2,6-Diaminoheptanedioate (R02735, EC 5.1.1.7). Catalysed by diaminopimelate epimerase: dapF (CHU_0127).
7) meso-2,6-Diaminoheptanedioate <=> L-Lysine. meso-2,6-Diaminoheptanedioate <=> L-Lysine + CO2 (R00451, EC 4.1.1.20). Catalysed by diaminopimelate decarboxylase: lysA (CHU_3289).

Reaction sequence 10:
1) ADP <=> dADP. dADP + Thioredoxin disulfide + H2O <=> Thioredoxin + ADP (R02017, EC 1.17.4.1). Catalysed by ribonucleoside-diphosphate reductase alpha chain: nrdA (CHU_0451); ribonucleoside-diphosphate reductase beta chain: nrdB (CHU_0452).
2) dADP <=> dATP. ATP + dADP <=> ADP + dATP (R01137, EC 2.7.4.6). Catalysed by nucleoside-diphosphate kinase: ndk (CHU_3648).
3) New starting compound: GDP <=> dGDP. dGDP + Thioredoxin disulfide + H2O <=> GDP + Thioredoxin (R02019, EC 1.17.4.1). Catalysed by ribonucleoside-diphosphate reductase alpha chain: nrdA; ribonucleoside-diphosphate reductase beta chain: nrdB.
4) dGDP <=> dGTP. ATP + dGDP <=> ADP + dGTP (R01857, EC 2.7.4.6). Catalysed by nucleoside-diphosphate kinase: ndk.
5) New starting compound: CDP <=> dCDP. dCDP + Thioredoxin disulfide + H2O <=> Thioredoxin + CDP (R02024, EC 1.17.4.1). Catalysed by ribonucleoside-diphosphate reductase alpha chain: nrdA; ribonucleoside-diphosphate reductase beta chain: nrdB.
6) dCDP <=> dCTP. ATP + dCDP <=> ADP + dCTP (R02326, EC 2.7.4.6). Catalysed by nucleoside-diphosphate kinase: ndk.
7) New starting compound: UDP <=> dUDP. dUDP + Thioredoxin disulfide + H2O <=> Thioredoxin + UDP (R02018, EC 1.17.4.1). Catalysed by ribonucleoside-diphosphate reductase alpha chain: nrdA; ribonucleoside-diphosphate reductase beta chain: nrdB.
8) dUDP <=> dUTP. ATP + dUDP <=> ADP + dUTP (R02331, EC 2.7.4.6). Catalysed by nucleoside-diphosphate kinase: ndk.

Reaction sequence 11:
1) Chorismate <=> Anthranilate. Chorismate + Ammonia <=> Anthranilate + Pyruvate + H2O (R00985, EC 4.1.3.27). Catalysed by anthranilate synthase component I: trpE (CHU_3290); anthranilate synthase component II: trpG (CHU_3291). Alternatively: Chorismate + L-Glutamine <=> Anthranilate + Pyruvate + L-Glutamate (R00986, EC 4.1.3.27). Catalysed by anthranilate synthase component I: trpE; anthranilate synthase component II: trpG.
2) Anthranilate <=> N-(5-Phospho-D-ribosyl)anthranilate. N-(5-Phospho-D-ribosyl)anthranilate + Diphosphate <=> Anthranilate + 5-Phospho-alpha-D-ribose 1-diphosphate (R01073, EC 2.4.2.18). Catalysed by anthranilate phosphoribosyltransferase: trpD (CHU_3292).
3) N-(5-Phospho-D-ribosyl)anthranilate <=> 1-(2-Carboxyphenylamino)-1-deoxy-D-ribulose 5-phosphate (R03509, EC 5.3.1.24). Catalysed by phosphoribosylanthranilate isomerase: trpF (CHU_3294).
4) 1-(2-Carboxyphenylamino)-1-deoxy-D-ribulose 5-phosphate <=> Indoleglycerol phosphate. 1-(2-Carboxyphenylamino)-1-deoxy-D-ribulose 5-phosphate <=> Indoleglycerol phosphate + CO2 + H2O (R03508, EC 4.1.1.48). Catalysed by indole-3-glycerol phosphate synthase: trpC (CHU_3293).
5) Indoleglycerol phosphate <=> L-Tryptophan. L-Serine + Indoleglycerol phosphate <=> L-Tryptophan + D-Glyceraldehyde 3-phosphate + H2O (R02722, EC 4.2.1.20). Catalysed by tryptophan synthase alpha chain: trpA (CHU_3297); tryptophan synthase beta chain: trpB (CHU_3296).

Reaction sequence 12:
1) L-Aspartate <=> 4-Phospho-L-aspartate. Reaction R00480 (lysC, thrA), as in step 1 of reaction sequence 9.
2) 4-Phospho-L-aspartate <=> L-Aspartate 4-semialdehyde. Reaction R02291 (asd), as in step 2 of reaction sequence 9.
3) L-Aspartate 4-semialdehyde <=> L-Homoserine. L-Homoserine + NAD+ <=> L-Aspartate 4-semialdehyde + NADH + H+ (R01773, EC 1.1.1.3). Catalysed by bifunctional aspartokinase / homoserine dehydrogenase 1: thrA. Alternatively: L-Homoserine + NADP+ <=> L-Aspartate 4-semialdehyde + NADPH + H+ (R01775, EC 1.1.1.3). Catalysed by bifunctional aspartokinase / homoserine dehydrogenase 1: thrA.
4) L-Homoserine <=> O-Phospho-L-homoserine. ATP + L-Homoserine <=> ADP + O-Phospho-L-homoserine (R01771, EC 2.7.1.39). Catalysed by homoserine kinase: thrB (CHU_0074).
5) O-Phospho-L-homoserine <=> L-Threonine. O-Phospho-L-homoserine + H2O <=> L-Threonine + Orthophosphate (R01466, EC 4.2.3.1). Catalysed by threonine synthase: thrC (CHU_0075).

Reaction sequence 13:
1) IMP <=> Xanthosine 5'-phosphate. IMP + NAD+ + H2O <=> Xanthosine 5'-phosphate + NADH + H+ (R01130, EC 1.1.1.205). Catalysed by IMP dehydrogenase: guaB (CHU_0196).
2) Xanthosine 5'-phosphate <=> GMP. ATP + Xanthosine 5'-phosphate + Ammonia <=> AMP + Diphosphate + GMP (R01230, EC 6.3.5.2). Catalysed by GMP synthase (glutamine-hydrolysing): guaA (CHU_0934). Alternatively: ATP + Xanthosine 5'-phosphate + L-Glutamine + H2O <=> AMP + Diphosphate + GMP + L-Glutamate (R01231, EC 6.3.5.2). Catalysed by GMP synthase (glutamine-hydrolysing): guaA.
3) GMP <=> GDP. ATP + GMP <=> ADP + GDP (R00332, EC 2.7.4.8). Catalysed by guanylate kinase: gmk (CHU_0599).
4) GDP <=> GTP. ATP + GDP <=> ADP + GTP (R00330, EC 2.7.4.6). Catalysed by nucleoside-diphosphate kinase: ndk.

Reaction sequence 14:
1) UMP <=> UDP. ATP + UMP <=> ADP + UDP (R00158, EC 2.7.4.22). Catalysed by uridylate kinase: pyrH (CHU_0577).
2) UDP <=> UTP. ATP + UDP <=> ADP + UTP (R00156, EC 2.7.4.6). Catalysed by nucleoside-diphosphate kinase: ndk.
3) UTP <=> CTP. ATP + UTP + Ammonia <=> ADP + Orthophosphate + CTP (R00571, EC 6.3.4.2). Catalysed by CTP synthase: pyrG (CHU_2536). Alternatively: ATP + UTP + L-Glutamine + H2O <=> ADP + Orthophosphate + CTP + L-Glutamate (R00573, EC 6.3.4.2). Catalysed by CTP synthase: pyrG.
4) CTP <=> CDP. ATP + CDP <=> ADP + CTP (R00570, EC 2.7.4.6). Catalysed by nucleoside-diphosphate kinase: ndk.

Reaction sequence 15:
1) Sedoheptulose 7-phosphate <=> D-glycero-beta-D-manno-Heptose 7-phosphate (R05645, EC 5.3.1.28). Catalysed by D-sedoheptulose 7-phosphate isomerase: lpcA (CHU_0355).
2) D-glycero-beta-D-manno-Heptose 7-phosphate <=> D-glycero-beta-D-manno-Heptose 1,7-bisphosphate. ATP + D-glycero-beta-D-manno-Heptose 7-phosphate <=> ADP + D-glycero-beta-D-manno-Heptose 1,7-bisphosphate (R05646, EC 2.7.1.167). Catalysed by D-glycero-beta-D-manno-heptose-7-phosphate kinase: rfaE (CHU_0783).
3) D-glycero-beta-D-manno-Heptose 1,7-bisphosphate <=> D-glycero-beta-D-manno-Heptose 1-phosphate. D-glycero-beta-D-manno-Heptose 1,7-bisphosphate + H2O <=> D-glycero-beta-D-manno-Heptose 1-phosphate + Orthophosphate (R05647, EC 3.1.3.82). Catalysed by D-glycero-D-manno-heptose 1,7-bisphosphate phosphatase: hisB (CHU_1575).
4) D-glycero-beta-D-manno-Heptose 1-phosphate <=> ADP-D-glycero-beta-D-manno-heptose. ATP + D-glycero-beta-D-manno-Heptose 1-phosphate <=> Diphosphate + ADP-D-glycero-beta-D-manno-heptose (R05644, EC 2.7.7.70). Catalysed by D-glycero-beta-D-manno-heptose 1-phosphate adenylyltransferase: rfaE (CHU_3832).
5) ADP-D-glycero-beta-D-manno-heptose <=> ADP-L-glycero-beta-D-manno-heptose (R05176, EC 5.1.3.20). Catalysed by ADP-L-glycero-D-manno-heptose 6-epimerase: rfaD (CHU_1387).

Reaction sequence 16:
1) D-Fructose 6-phosphate + D-Glyceraldehyde 3-phosphate <=> D-Erythrose 4-phosphate + D-Xylulose 5-phosphate (R01067, EC 2.2.1.1). Catalysed by transketolase: tktA (CHU_1894), tktC (CHU_1895).
2) D-Erythrose 4-phosphate + D-Fructose 6-phosphate <=> Sedoheptulose 7-phosphate + D-Glyceraldehyde 3-phosphate. Sedoheptulose 7-phosphate + D-Glyceraldehyde 3-phosphate <=> D-Erythrose 4-phosphate + D-Fructose 6-phosphate (R08575, EC 2.2.1.2). Catalysed by transaldolase: talAB (CHU_2529).
3) Sedoheptulose 7-phosphate + D-Glyceraldehyde 3-phosphate <=> D-Ribose 5-phosphate + D-Xylulose 5-phosphate (R01641, EC 2.2.1.1). Catalysed by transketolase: tktA, tktC.
4) D-Xylulose 5-phosphate <=> D-Ribulose 5-phosphate. D-Ribulose 5-phosphate <=> D-Xylulose 5-phosphate (R01529, EC 5.1.3.1). Catalysed by ribulose-phosphate 3-epimerase: rpe (CHU_1605).
5) D-Ribulose 5-phosphate <=> D-Ribose 5-phosphate. D-Ribose 5-phosphate <=> D-Ribulose 5-phosphate (R01056, EC 5.3.1.6). Catalysed by ribose 5-phosphate isomerase B: rpiB (CHU_3631).

Reaction sequence 17:
1) Pantothenate <=> D-4'-Phosphopantothenate. ATP + Pantothenate <=> ADP + D-4'-Phosphopantothenate (R03018, EC 2.7.1.33). Catalysed by type III pantothenate kinase: CHU_3272.
2) D-4'-Phosphopantothenate <=> (R)-4'-Phosphopantothenoyl-L-cysteine. CTP + D-4'-Phosphopantothenate + L-Cysteine <=> CMP + Diphosphate + (R)-4'-Phosphopantothenoyl-L-cysteine (R04231, EC 6.3.2.5). Catalysed by phosphopantothenoylcysteine decarboxylase / phosphopantothenate---cysteine ligase: coaBC (CHU_3015).
3) (R)-4'-Phosphopantothenoyl-L-cysteine <=> Pantetheine 4'-phosphate. (R)-4'-Phosphopantothenoyl-L-cysteine <=> Pantetheine 4'-phosphate + CO2 (R03269, EC 4.1.1.36). Catalysed by phosphopantothenoylcysteine decarboxylase / phosphopantothenate---cysteine ligase: coaBC.
4) Pantetheine 4'-phosphate <=> Dephospho-CoA. ATP + Pantetheine 4'-phosphate <=> Diphosphate + Dephospho-CoA (R03035, EC 2.7.7.3). Catalysed by pantetheine-phosphate adenylyltransferase: coaD (CHU_2667).
5) Dephospho-CoA <=> CoA. ATP + Dephospho-CoA <=> ADP + CoA (R00130, EC 2.7.1.24). Catalysed by dephospho-CoA kinase: coaE (CHU_2441).

Reaction sequence 18:
1) Pimeloyl-[acyl-carrier protein] <=> 8-Amino-7-oxononanoate. Pimeloyl-[acyl-carrier protein] + L-Alanine <=> 8-Amino-7-oxononanoate + Acyl-carrier protein + CO2 (R10124, EC 2.3.1.47). Catalysed by 8-amino-7-oxononanoate synthase: bioF (CHU_2978).
2) New starting compound: Pimeloyl-CoA <=> 8-Amino-7-oxononanoate. Pimeloyl-CoA + L-Alanine <=> 8-Amino-7-oxononanoate + CoA + CO2 (R03210, EC 2.3.1.47). Catalysed by 8-amino-7-oxononanoate synthase: bioF.
3) 8-Amino-7-oxononanoate <=> 7,8-Diaminononanoate. S-Adenosyl-L-methionine + 8-Amino-7-oxononanoate <=> S-Adenosyl-4-methylthio-2-oxobutanoate + 7,8-Diaminononanoate (R03231, EC 2.6.1.62). Catalysed by adenosylmethionine---8-amino-7-oxononanoate aminotransferase: bioA (CHU_2976).
4) 7,8-Diaminononanoate <=> Dethiobiotin. ATP + 7,8-Diaminononanoate + CO2 <=> ADP + Orthophosphate + Dethiobiotin (R03182, EC 6.3.3.3). Catalysed by dethiobiotin synthetase: bioD (CHU_2977).
5) Dethiobiotin <=> Biotin. Dethiobiotin + Sulfur donor + 2 S-Adenosyl-L-methionine + 2 e- + 2 H+ <=> Biotin + 2 L-Methionine + 2 5'-Deoxyadenosine (R01078, EC 2.8.1.6). Catalysed by biotin synthase: bioB (CHU_2466).

Reaction sequence 19:
1) IMP <=> N6-(1,2-Dicarboxyethyl)-AMP. GTP + IMP + L-Aspartate <=> GDP + Orthophosphate + N6-(1,2-Dicarboxyethyl)-AMP (R01135, EC 6.3.4.4). Catalysed by adenylosuccinate synthase: purA (CHU_1701).
2) N6-(1,2-Dicarboxyethyl)-AMP <=> AMP. N6-(1,2-Dicarboxyethyl)-AMP <=> Fumarate + AMP (R01083, EC 4.3.2.2). Catalysed by adenylosuccinate lyase: purB.
3) AMP <=> ADP. ATP + AMP <=> 2 ADP (R00127, EC 2.7.4.3). Catalysed by adenylate kinase: adk (CHU_0068).
4) ADP <=> ATP. ATP + NDP <=> ADP + Nucleoside triphosphate (R00331, EC 2.7.4.6). Catalysed by nucleoside-diphosphate kinase: ndk.

Reaction sequence 20:
1) D-Ribulose 5-phosphate <=> D-Arabinose 5-phosphate. D-Arabinose 5-phosphate <=> D-Ribulose 5-phosphate (R01530, EC 5.3.1.13). Catalysed by arabinose-5-phosphate isomerase: CHU_0298.
2) D-Arabinose 5-phosphate <=> 3-Deoxy-D-manno-octulosonate 8-phosphate. 3-Deoxy-D-manno-octulosonate 8-phosphate + Orthophosphate <=> Phosphoenolpyruvate + D-Arabinose 5-phosphate + H2O (R03254, EC 2.5.1.55). Catalysed by 2-dehydro-3-deoxyphosphooctonate aldolase (KDO 8-P synthase): kdsA (CHU_2589).
3) 3-Deoxy-D-manno-octulosonate 8-phosphate <=> 3-Deoxy-D-manno-octulosonate. 3-Deoxy-D-manno-octulosonate 8-phosphate + H2O <=> 3-Deoxy-D-manno-octulosonate + Orthophosphate (R03350, EC 3.1.3.45). Catalysed by 3-deoxy-D-manno-octulosonate 8-phosphate phosphatase (KDO 8-P phosphatase): CHU_3312.
4) 3-Deoxy-D-manno-octulosonate <=> CMP-3-deoxy-D-manno-octulosonate. CTP + 3-Deoxy-D-manno-octulosonate <=> Diphosphate + CMP-3-deoxy-D-manno-octulosonate (R03351, EC 2.7.7.38). Catalysed by 3-deoxy-manno-octulosonate cytidylyltransferase (CMP-KDO synthetase): kdsB (CHU_2845).

Reaction sequence 21:
1) Sulfate <=> Adenylyl sulfate. ATP + Sulfate <=> Diphosphate + Adenylyl sulfate (R00529, EC 2.7.7.4). Catalysed by sulfate adenylyltransferase subunit 1: cysN (CHU_0635); sulfate adenylyltransferase subunit 2: cysD (CHU_0636).
2) Adenylyl sulfate <=> 3'-Phosphoadenylyl sulfate. ATP + Adenylyl sulfate <=> ADP + 3'-Phosphoadenylyl sulfate (R00509, EC 2.7.1.25). Catalysed by adenylylsulfate kinase: cysC (CHU_0637).
3) 3'-Phosphoadenylyl sulfate <=> Sulfite. Thioredoxin + 3'-Phosphoadenylyl sulfate <=> Thioredoxin disulfide + Sulfite + Adenosine 3',5'-bisphosphate (R02021, EC 1.8.4.8). Catalysed by phosphoadenosine phosphosulfate reductase: cysH (CHU_0957).
4) Sulfite <=> Hydrogen sulfide. Hydrogen sulfide + 6 Oxidized ferredoxin + 3 H2O <=> Sulfite + 6 Reduced ferredoxin + 6 H+ (R00859, EC 1.8.7.1). Catalysed by sulfite reductase (ferredoxin): cysI (CHU_2637).

Reaction sequence 22:
1) Glycine + Lipoylprotein <=> [Protein]-S8-aminomethyldihydrolipoyllysine + CO2 (R03425, EC 1.4.4.2). Catalysed by glycine cleavage system P protein (glycine dehydrogenase): gcvP (CHU_1021).
2) [Protein]-S8-aminomethyldihydrolipoyllysine + Tetrahydrofolate <=> Dihydrolipoylprotein + 5,10-Methylenetetrahydrofolate + Ammonia (R04125, EC 2.1.2.10). Catalysed by glycine cleavage system T protein (aminomethyltransferase): gcvT (CHU_2824).
3) Dihydrolipoylprotein <=> Lipoylprotein. Dihydrolipoylprotein + NAD+ <=> Lipoylprotein + NADH + H+ (R03815, EC 1.8.1.4). Catalysed by dihydrolipoyl dehydrogenase: adhD, lpdA.
4) From the substrate of step 2: Glycine + Tetrahydrofolate <=> Ammonia + 5,10-Methylenetetrahydrofolate. Glycine + Tetrahydrofolate + NAD+ <=> 5,10-Methylenetetrahydrofolate + Ammonia + CO2 + NADH + H+ (R01221, EC 1.4.1.27). Catalysed by glycine cleavage system P protein (glycine dehydrogenase): gcvP; dihydrolipoyl dehydrogenase: adhD, lpdA; glycine cleavage system T protein (aminomethyltransferase): gcvT; glycine cleavage system H protein: gcvH (CHU_0030).

Reaction sequence 23:
1) 3-Methyl-2-oxobutanoic acid + Acetyl-CoA <=> alpha-Isopropylmalate. alpha-Isopropylmalate + CoA <=> Acetyl-CoA + 3-Methyl-2-oxobutanoic acid + H2O (R01213, EC 2.3.3.13). Catalysed by 2-isopropylmalate synthase: leuA (CHU_3741).
2) alpha-Isopropylmalate => (2R,3S)-3-Isopropylmalate. alpha-Isopropylmalate <=> 2-Isopropylmaleate + H2O (R03968, EC 4.2.1.33). Catalysed by 3-isopropylmalate/(R)-2-methylmalate dehydratase large subunit: leuC (CHU_3742); 3-isopropylmalate/(R)-2-methylmalate dehydratase small subunit: leuD (CHU_3743). Then: (2R,3S)-3-Isopropylmalate <=> 2-Isopropylmaleate + H2O (R04001, EC 4.2.1.33). Catalysed by 3-isopropylmalate/(R)-2-methylmalate dehydratase large subunit: leuC; 3-isopropylmalate/(R)-2-methylmalate dehydratase small subunit: leuD.
3) (2R,3S)-3-Isopropylmalate <=> 4-Methyl-2-oxopentanoate. (2R,3S)-3-Isopropylmalate + NAD+ <=> (2S)-2-Isopropyl-3-oxosuccinate + NADH + H+ (R04426, EC 1.1.1.85). Catalysed by 3-isopropylmalate dehydrogenase: leuB (CHU_3744). Then: 4-Methyl-2-oxopentanoate + CO2 <=> (2S)-2-Isopropyl-3-oxosuccinate (R01652). Non-enzymatic.

Reaction sequence 24 (genes listed for only part of it):
1) Acetyl-CoA <=> Malonyl-CoA. ATP + Acetyl-CoA + HCO3- <=> ADP + Orthophosphate + Malonyl-CoA (R00742, EC 6.4.1.2). Catalysed by acetyl-CoA carboxylase, biotin carboxylase subunit: accC (CHU_1622); acetyl-CoA carboxylase carboxyl transferase subunit alpha: accA (CHU_1517); acetyl-CoA carboxylase carboxyl transferase subunit beta: accD (CHU_3281); acetyl-CoA carboxylase biotin carboxyl carrier protein: accB (CHU_1623).
2) Malonyl-CoA <=> Malonyl-[acyl-carrier protein]. Malonyl-CoA + Acyl-carrier protein <=> CoA + Malonyl-[acyl-carrier protein] (R01626, EC 2.3.1.39). Catalysed by [acyl-carrier-protein] S-malonyltransferase: fabD (CHU_2469).
3) From the substrate of step 1: Acetyl-CoA <=> Acetyl-[acyl-carrier protein]. Reaction R01624. No gene is listed for this step.
4) Acetyl-[acyl-carrier protein] + Malonyl-[acyl-carrier protein] <=> Acetoacetyl-[acp]. Reaction R04355 (fabF), as in step 1 of reaction sequence 1.
* Alternative to steps 3-4: Acetyl-CoA + Malonyl-[acyl-carrier protein] <=> Acetoacetyl-[acp]. Acetyl-CoA + Malonyl-[acyl-carrier protein] <=> Acetoacetyl-[acp] + CoA + CO2 (R10707, EC 2.3.1.180). Catalysed by 3-oxoacyl-[acyl-carrier-protein] synthase III: fabH (CHU_0390), CHU_1624, fabH (CHU_1896).

Reaction sequence 25:
1) D-Glucose 1-phosphate <=> dTDP-glucose. dTTP + D-Glucose 1-phosphate <=> Diphosphate + dTDP-glucose (R02328, EC 2.7.7.24). Catalysed by glucose-1-phosphate thymidylyltransferase: rfbA (CHU_0020), rfbA (CHU_3390).
2) dTDP-glucose <=> dTDP-4-oxo-6-deoxy-D-glucose. dTDP-glucose <=> dTDP-4-oxo-6-deoxy-D-glucose + H2O (R06513, EC 4.2.1.46). Catalysed by dTDP-glucose 4,6-dehydratase: CHU_0900, rfbB (CHU_3391), rfbB (CHU_3393).
3) dTDP-4-oxo-6-deoxy-D-glucose <=> dTDP-4-dehydro-beta-L-rhamnose (R06514, EC 5.1.3.13). Catalysed by dTDP-4-dehydrorhamnose 3,5-epimerase: rmlC (CHU_3843).
4) dTDP-4-dehydro-beta-L-rhamnose <=> dTDP-L-rhamnose. dTDP-L-rhamnose + NADP+ <=> dTDP-4-dehydro-beta-L-rhamnose + NADPH + H+ (R02777, EC 1.1.1.133). Catalysed by dTDP-4-dehydrorhamnose reductase: rfbD (CHU_0494).

Reaction sequence 26:
1) Octanoyl-[acp] <=> [Lipoyl-carrier protein E2]-N6-octanoyl-L-lysine. Octanoyl-[acp] + Lipoyl-carrier protein E2 <=> [Lipoyl-carrier protein E2]-N6-octanoyl-L-lysine + Acyl-carrier protein (R12427, EC 2.3.1.181). Catalysed by lipoyl(octanoyl) transferase: lipB (CHU_0466).
2) [Lipoyl-carrier protein E2]-N6-octanoyl-L-lysine <=> Enzyme N6-(dihydrolipoyl)lysine. [Lipoyl-carrier protein E2]-N6-octanoyl-L-lysine + [Fe-S] cluster scaffold protein carrying a [4Fe-4S]2+ cluster + 2 S-Adenosyl-L-methionine + 2 Reduced [2Fe-2S] ferredoxin + 8 H+ <=> Enzyme N6-(dihydrolipoyl)lysine + [Fe-S] cluster scaffold protein + 2 Hydrogen sulfide + 4 Fe2+ + 2 L-Methionine + 2 5'-Deoxyadenosine + 2 Oxidized [2Fe-2S] ferredoxin (R12423, EC 2.8.1.8). Catalysed by lipoyl synthase: lipA (CHU_3189).
3) From the substrate of step 1: Octanoyl-[acp] <=> [Glycine cleavage system H]-N6-octanoyl-L-lysine. Octanoyl-[acp] + Glycine cleavage system H <=> [Glycine cleavage system H]-N6-octanoyl-L-lysine + Acyl-carrier protein (R12428, EC 2.3.1.181). Catalysed by lipoyl(octanoyl) transferase: lipB.
4) [Glycine cleavage system H]-N6-octanoyl-L-lysine <=> Dihydrolipoylprotein. [Glycine cleavage system H]-N6-octanoyl-L-lysine + [Fe-S] cluster scaffold protein carrying a [4Fe-4S]2+ cluster + 2 S-Adenosyl-L-methionine + 2 Reduced [2Fe-2S] ferredoxin + 8 H+ <=> Dihydrolipoylprotein + [Fe-S] cluster scaffold protein + 2 Hydrogen sulfide + 4 Fe2+ + 2 L-Methionine + 2 5'-Deoxyadenosine + 2 Oxidized [2Fe-2S] ferredoxin (R12424, EC 2.8.1.8). Catalysed by lipoyl synthase: lipA.

Reaction sequence 27:
1) L-Ornithine <=> L-Glutamate 5-semialdehyde. L-Ornithine + 2-Oxoglutarate <=> L-Glutamate 5-semialdehyde + L-Glutamate (R00667, EC 2.6.1.13). Catalysed by ornithine--oxo-acid transaminase: hemL (CHU_0647).
2) L-Glutamate 5-semialdehyde <=> (S)-1-Pyrroline-5-carboxylate. L-Glutamate 5-semialdehyde <=> (S)-1-Pyrroline-5-carboxylate + H2O (R03314). Non-enzymatic.
3) (S)-1-Pyrroline-5-carboxylate <=> L-Proline. L-Proline + NAD+ <=> (S)-1-Pyrroline-5-carboxylate + NADH + H+ (R01248, EC 1.5.1.2). Catalysed by pyrroline-5-carboxylate reductase: proC (CHU_0937). Alternatively: L-Proline + NADP+ <=> (S)-1-Pyrroline-5-carboxylate + NADPH + H+ (R01251, EC 1.5.1.2). Catalysed by pyrroline-5-carboxylate reductase: proC.
4) L-Proline <=> (S)-1-Pyrroline-5-carboxylate. L-Proline + Quinone <=> (S)-1-Pyrroline-5-carboxylate + Hydroquinone (R01253, EC 1.5.5.2). Catalysed by proline dehydrogenase: pdh (CHU_0720).

Reaction sequence 28:
1) UDP-N-acetyl-alpha-D-glucosamine <=> UDP-N-acetyl-2-amino-2-deoxy-D-glucuronate. UDP-N-acetyl-alpha-D-glucosamine + 2 NAD+ + H2O <=> UDP-N-acetyl-2-amino-2-deoxy-D-glucuronate + 2 NADH + 2 H+ (R00421, EC 1.1.1.136). Catalysed by UDP-N-acetyl-D-glucosamine/UDP-N-acetyl-D-galactosamine dehydrogenase: wecC (CHU_3392).
2) UDP-N-acetyl-2-amino-2-deoxy-D-glucuronate <=> UDP-N-acetyl-D-galactosaminuronic acid (R08706, EC 5.1.3.45). Catalysed by UDP-N-acetylglucosamine/UDP-N-acetyl-alpha-D-glucosaminouronate 4-epimerase: galE (CHU_0833).
3) From the substrate of step 1: UDP-N-acetyl-alpha-D-glucosamine <=> UDP-N-acetyl-D-galactosamine (R00418, EC 5.1.3.7). Catalysed by UDP-N-acetylglucosamine/UDP-N-acetyl-alpha-D-glucosaminouronate 4-epimerase: galE.
4) UDP-N-acetyl-D-galactosamine <=> UDP-N-acetyl-D-galactosaminuronic acid. UDP-N-acetyl-D-galactosamine + 2 NAD+ + H2O <=> UDP-N-acetyl-D-galactosaminuronic acid + 2 NADH + 2 H+ (R06894, EC 1.1.1.-). Catalysed by UDP-N-acetyl-D-glucosamine/UDP-N-acetyl-D-galactosamine dehydrogenase: wecC.

Reaction sequence 29:
1) D-Glucose 1-phosphate <=> dTDP-glucose. Reaction R02328 (rfbA), as in step 1 of reaction sequence 25.
2) dTDP-glucose <=> dTDP-4-oxo-6-deoxy-D-glucose. Reaction R06513 (CHU_0900, rfbB), as in step 2 of reaction sequence 25.
3) dTDP-4-oxo-6-deoxy-D-glucose <=> dTDP-4-amino-4,6-dideoxy-D-galactose. dTDP-4-amino-4,6-dideoxy-D-galactose + 2-Oxoglutarate <=> dTDP-4-oxo-6-deoxy-D-glucose + L-Glutamate (R04438, EC 2.6.1.59). Catalysed by dTDP-4-amino-4,6-dideoxygalactose transaminase: wecE (CHU_3000).
4) dTDP-4-amino-4,6-dideoxy-D-galactose <=> dTDP-4-acetamido-4,6-dideoxy-alpha-D-galactose. Acetyl-CoA + dTDP-4-amino-4,6-dideoxy-D-galactose <=> CoA + dTDP-4-acetamido-4,6-dideoxy-alpha-D-galactose (R10142, EC 2.3.1.210). Catalysed by dTDP-4-amino-4,6-dideoxy-D-galactose acyltransferase: CHU_2998.

Reaction sequence 30:
1) Dimethylallyl diphosphate + Isopentenyl diphosphate <=> Geranyl diphosphate. Dimethylallyl diphosphate + Isopentenyl diphosphate <=> Diphosphate + Geranyl diphosphate (R01658, EC 2.5.1.1). Catalysed by geranylgeranyl diphosphate synthase, type II: ispA (CHU_0461).
2) Geranyl diphosphate + Isopentenyl diphosphate <=> trans,trans-Farnesyl diphosphate. Geranyl diphosphate + Isopentenyl diphosphate <=> Diphosphate + trans,trans-Farnesyl diphosphate (R02003, EC 2.5.1.10). Catalysed by geranylgeranyl diphosphate synthase, type II: ispA.
3) trans,trans-Farnesyl diphosphate + Isopentenyl diphosphate <=> Geranylgeranyl diphosphate. trans,trans-Farnesyl diphosphate + Isopentenyl diphosphate <=> Diphosphate + Geranylgeranyl diphosphate (R02061, EC 2.5.1.29). Catalysed by geranylgeranyl diphosphate synthase, type II: ispA.

Reaction sequence 31:
1) Phosphatidate <=> CDP-diacylglycerol. CTP + Phosphatidate <=> Diphosphate + CDP-diacylglycerol (R01799, EC 2.7.7.41). Catalysed by phosphatidate cytidylyltransferase: cdsA (CHU_0358).
2) CDP-diacylglycerol <=> Phosphatidylserine. CDP-diacylglycerol + L-Serine <=> CMP + Phosphatidylserine (R01800, EC 2.7.8.8). Catalysed by CDP-diacylglycerol---serine O-phosphatidyltransferase: CHU_3236.
3) Phosphatidylserine <=> Phosphatidylethanolamine. Phosphatidylserine <=> Phosphatidylethanolamine + CO2 (R02055, EC 4.1.1.65). Catalysed by phosphatidylserine decarboxylase: psd (CHU_0357).

Reaction sequence 32:
1) D-Fructose 6-phosphate <=> D-Mannose 6-phosphate. D-Mannose 6-phosphate <=> D-Fructose 6-phosphate (R00772, EC 5.3.1.8). Catalysed by mannose-6-phosphate isomerase: manA (CHU_0467).
2) D-Mannose 6-phosphate <=> D-Mannose 1-phosphate (R01818, EC 5.4.2.8). Catalysed by phosphomannomutase: cpsG (CHU_3484).
3) D-Mannose 1-phosphate <=> GDP-mannose. GTP + D-Mannose 1-phosphate <=> Diphosphate + GDP-mannose (R00885, EC 2.7.7.13). Catalysed by mannose-1-phosphate guanylyltransferase: manC (CHU_0300).

Reaction sequence 33:
1) GDP-mannose <=> GDP-4-dehydro-6-deoxy-D-mannose. GDP-mannose <=> GDP-4-dehydro-6-deoxy-D-mannose + H2O (R00888, EC 4.2.1.47). Catalysed by GDPmannose 4,6-dehydratase: gmd (CHU_0059).
2) GDP-4-dehydro-6-deoxy-D-mannose <=> GDP-L-fucose. GDP-L-fucose + NADP+ <=> GDP-4-dehydro-6-deoxy-D-mannose + NADPH + H+ (R05692, EC 1.1.1.271). Catalysed by GDP-L-fucose synthase: wcaG (CHU_0060).

Reaction sequence 34 (genes listed for only part of it):
1) GTP <=> Formamidopyrimidine nucleoside triphosphate. GTP + H2O <=> Formamidopyrimidine nucleoside triphosphate (R00428, EC 3.5.4.16). Catalysed by GTP cyclohydrolase IA: folE (CHU_0955), folE (CHU_1059), folE (CHU_1333).
2) Formamidopyrimidine nucleoside triphosphate <=> 2,5-Diaminopyrimidine nucleoside triphosphate. Formamidopyrimidine nucleoside triphosphate + H2O <=> 2,5-Diaminopyrimidine nucleoside triphosphate + Formate (R05046, EC 3.5.4.16). Catalysed by GTP cyclohydrolase IA: folE.
3) 2,5-Diaminopyrimidine nucleoside triphosphate <=> 2,5-Diamino-6-(5'-triphosphoryl-3',4'-trihydroxy-2'-oxopentyl)-amino-4-oxopyrimidine (R05048, EC 3.5.4.16). Catalysed by GTP cyclohydrolase IA: folE.
4) 2,5-Diamino-6-(5'-triphosphoryl-3',4'-trihydroxy-2'-oxopentyl)-amino-4-oxopyrimidine <=> 7,8-Dihydroneopterin 3'-triphosphate. 7,8-Dihydroneopterin 3'-triphosphate + H2O <=> 2,5-Diamino-6-(5'-triphosphoryl-3',4'-trihydroxy-2'-oxopentyl)-amino-4-oxopyrimidine (R04639, EC 3.5.4.16). Catalysed by GTP cyclohydrolase IA: folE.
5) 7,8-Dihydroneopterin 3'-triphosphate <=> Dihydroneopterin phosphate. Reaction R04638. No gene is listed for this step.
6) Dihydroneopterin phosphate <=> 7,8-Dihydroneopterin. Reaction R04621. No gene is listed for this step.
7) 7,8-Dihydroneopterin <=> 6-(Hydroxymethyl)-7,8-dihydropterin. 7,8-Dihydroneopterin <=> Glycolaldehyde + 6-(Hydroxymethyl)-7,8-dihydropterin (R03504, EC 4.1.2.25). Catalysed by 7,8-dihydroneopterin aldolase/epimerase/oxygenase: folQ (CHU_0761).
8) 6-(Hydroxymethyl)-7,8-dihydropterin <=> 6-Hydroxymethyl-7,8-dihydropterin diphosphate. ATP + 6-(Hydroxymethyl)-7,8-dihydropterin <=> AMP + 6-Hydroxymethyl-7,8-dihydropterin diphosphate (R03503, EC 2.7.6.3). Catalysed by 2-amino-4-hydroxy-6-hydroxymethyldihydropteridine diphosphokinase: folK (CHU_2468).
9) From the product of step 7: 6-(Hydroxymethyl)-7,8-dihydropterin <=> Dihydropteroate. 6-(Hydroxymethyl)-7,8-dihydropterin + 4-Aminobenzoate <=> Dihydropteroate + H2O (R03066, EC 2.5.1.15). Catalysed by dihydropteroate synthase: folP (CHU_3223).
10) From the product of step 8: 6-Hydroxymethyl-7,8-dihydropterin diphosphate <=> Dihydropteroate. 6-Hydroxymethyl-7,8-dihydropterin diphosphate + 4-Aminobenzoate <=> Diphosphate + Dihydropteroate (R03067, EC 2.5.1.15). Catalysed by dihydropteroate synthase: folP.
11) Dihydropteroate <=> Dihydrofolate. ATP + Dihydropteroate + L-Glutamate <=> ADP + Orthophosphate + Dihydrofolate (R02237, EC 6.3.2.12, 6.3.2.17). Catalysed by dihydrofolate synthase / folylpolyglutamate synthase: folC (CHU_1542).
12) Dihydrofolate <=> Tetrahydrofolate. Tetrahydrofolate + NAD+ <=> Dihydrofolate + NADH + H+ (R00936, EC 1.5.1.3). Catalysed by dihydrofolate reductase: folA (CHU_1569). Alternatively: Tetrahydrofolate + NADP+ <=> Dihydrofolate + NADPH + H+ (R00939, EC 1.5.1.3). Catalysed by dihydrofolate reductase: folA.

Reaction sequence 35 (genes listed for only part of it):
1) CO2 + D-Ribulose 1,5-bisphosphate <=> 3-Phospho-D-glycerate. Reaction R00024. No gene is listed for this step.
2) 3-Phospho-D-glycerate <=> 3-Phospho-D-glyceroyl phosphate. Reaction R01512 (pgk), as in step 7 of reaction sequence 7.
3) 3-Phospho-D-glyceroyl phosphate <=> D-Glyceraldehyde 3-phosphate. Reaction R01061 (gap, gapA), as in step 6 of reaction sequence 7.
4) D-Glyceraldehyde 3-phosphate <=> Glycerone phosphate. Reaction R01015 (tpiA), as in step 5 of reaction sequence 7.
5) D-Glyceraldehyde 3-phosphate + Glycerone phosphate <=> D-Fructose 1,6-bisphosphate. Reaction R01068 (alf, fbaA), as in step 4 of reaction sequence 7.
6) D-Fructose 1,6-bisphosphate <=> D-Fructose 6-phosphate. D-Fructose 1,6-bisphosphate + H2O <=> D-Fructose 6-phosphate + Orthophosphate (R00762, EC 3.1.3.11). Catalysed by fructose-1,6-bisphosphatase I: fbp (CHU_2896).
7) D-Fructose 6-phosphate + D-Glyceraldehyde 3-phosphate <=> D-Erythrose 4-phosphate + D-Xylulose 5-phosphate. Reaction R01067 (tktA, tktC), as in step 1 of reaction sequence 16.
8) D-Erythrose 4-phosphate + Glycerone phosphate <=> Sedoheptulose 1,7-bisphosphate. Sedoheptulose 1,7-bisphosphate <=> Glycerone phosphate + D-Erythrose 4-phosphate (R01829, EC 4.1.2.13). Catalysed by fructose-bisphosphate aldolase, class I: alf; fructose-bisphosphate aldolase, class II: fbaA.
9) From the product of step 7: D-Erythrose 4-phosphate + D-Fructose 6-phosphate <=> Sedoheptulose 7-phosphate + D-Glyceraldehyde 3-phosphate. Reaction R08575 (talAB), as in step 2 of reaction sequence 16.
10) From the product of step 8: Sedoheptulose 1,7-bisphosphate <=> Sedoheptulose 7-phosphate. Reaction R01845. No gene is listed for this step.
11) Sedoheptulose 7-phosphate + D-Glyceraldehyde 3-phosphate <=> D-Ribose 5-phosphate + D-Xylulose 5-phosphate. Reaction R01641 (tktA, tktC), as in step 3 of reaction sequence 16.
12) D-Ribose 5-phosphate <=> D-Ribulose 5-phosphate. Reaction R01056 (rpiB), as in step 5 of reaction sequence 16.
13) From the product of step 11: D-Xylulose 5-phosphate <=> D-Ribulose 5-phosphate. Reaction R01529 (rpe), as in step 4 of reaction sequence 16.
14) D-Ribulose 5-phosphate <=> D-Ribulose 1,5-bisphosphate. Reaction R01523. No gene is listed for this step.

This pathway is Metabolic pathways - Cytophaga hutchinsonii.
KEGG pathway chu01100
